GCA_002222615.2 (dienerlab/2026_strain_course): xanthine and xanthosine salvage
Organism: an organism or community that the file does not name
13 reactions and 4 genes.

reaction | equation | compartment | EC | gene rule | PMID
Adenosine:phosphate alpha-D-ribosyltransferase | Phosphate + Adenosine <-> Adenine + Ribose 1-phosphate | cytosol | 2.4.2.1 | CP022412_2_1617 or CP022412_2_3407 | -
Deoxyadenosine:orthophosphate ribosyltransferase | Phosphate + Deoxyadenosine <-> Adenine + deoxyribose-1-phosphate | cytosol | 2.4.2.1 | CP022412_2_1617 or CP022412_2_3407 | -
Deoxyguanosine:orthophosphate ribosyltransferase | Phosphate + Deoxyguanosine <-> Guanine + deoxyribose-1-phosphate | cytosol | 2.4.2.1 | CP022412_2_1617 or CP022412_2_3407 | -
GMP:diphosphate 5-phospho-alpha-D-ribosyltransferase | PRPP + Guanine -> H+ + PPi + GMP | cytosol | 2.4.2.22 | CP022412_2_770 | -
guanosine:phosphate alpha-D-ribosyltransferase | Phosphate + Guanosine <-> Ribose 1-phosphate + Guanine | cytosol | 2.4.2.1 | CP022412_2_1617 or CP022412_2_3407 | -
inosine:phosphate alpha-D-ribosyltransferase | Phosphate + Inosine <-> Ribose 1-phosphate + HYXN | cytosol | 2.4.2.1 | CP022412_2_1617 or CP022412_2_3407 | -
Deoxyinosine:orthophosphate ribosyltransferase | Phosphate + Deoxyinosine <-> HYXN + deoxyribose-1-phosphate | cytosol | 2.4.2.1 | CP022412_2_1617 or CP022412_2_3407 | -
deoxyuridine:orthophosphate 2-deoxy-D-ribosyltransferase | Phosphate + Deoxyuridine <-> Uracil + deoxyribose-1-phosphate | cytosol | 2.4.2.1 | CP022412_2_1617 or CP022412_2_3407 | -
purine-nucleoside:phosphate ribosyltransferase | Phosphate + Nebularine <-> Ribose 1-phosphate + Purine | cytosol | 2.4.2.1 | CP022412_2_1617 or CP022412_2_3407 | -
N-Ribosylnicotinamide:orthophosphate ribosyltransferase | Phosphate + N-Ribosylnicotinamide -> H+ + Ribose 1-phosphate + Nicotinamide | cytosol | 2.4.2.1 | CP022412_2_1617 or CP022412_2_3407 | -
Nicotinate D-ribonucleoside:orthophosphate ribosyltransferase | Phosphate + Nicotinate D-ribonucleoside -> H+ + Ribose 1-phosphate + Niacin | cytosol | 2.4.2.1 | CP022412_2_1617 or CP022412_2_3407 | -
Xanthosine:orthophosphate ribosyltransferase | Phosphate + Xanthosine -> Ribose 1-phosphate + XAN | cytosol | 2.4.2.1 | CP022412_2_1617 or CP022412_2_3407 | -
XMP:pyrophosphate phosphoribosyltransferase | PRPP + XAN -> H+ + PPi + XMP | cytosol | 2.4.2.22 | CP022412_2_2058 | -

Genes: CP022412_2_770, CP022412_2_1617, CP022412_2_3407, CP022412_2_2058